Cardiolipin Biosynthesis CL(11:0/i-19:0/i-19:0/24:0) (SMP0188759)

Organism: Homo sapiens
Category: Metabolite Pathway / Metabolic

Description:
Cardiolipin (CL) is an important component of the inner mitochondrial membrane where it constitutes about 20% of the total lipid composition. It is essential for the optimal function of numerous enzymes that are involved in mitochondrial energy metabolism (Wikipedia). Cardiolipin biosynthesis occurs mainly in the mitochondria, but there also exists an alternative synthesis route for CDP-diacylglycerol that takes place in the endoplasmic reticulum. This second route may supplement this pathway. All membrane-localized enzymes are coloured dark green in the image. First, dihydroxyacetone phosphate (or glycerone phosphate) from glycolysis is used by the cytosolic enzyme glycerol-3-phosphate dehydrogenase [NAD(+)] to synthesize sn-glycerol 3-phosphate. Second, the mitochondrial outer membrane enzyme glycerol-3-phosphate acyltransferase esterifies an acyl-group to the sn-1 position of sn-glycerol 3-phosphate to form 1-acyl-sn-glycerol 3-phosphate (lysophosphatidic acid or LPA). Third, the enzyme 1-acyl-sn-glycerol-3-phosphate acyltransferase converts LPA into phosphatidic acid (PA or 1,2-diacyl-sn-glycerol 3-phosphate) by esterifying an acyl-group to the sn-2 position of the glycerol backbone. PA is then transferred to the inner mitochondrial membrane to continue cardiolipin synthesis. Fourth, magnesium-dependent phosphatidate cytidylyltransferase catalyzes the conversion of PA into CDP-diacylglycerol. Fifth, CDP-diacylglycerol--glycerol-3-phosphate 3-phosphatidyltransferase synthesizes phosphatidylglycerophosphate (PGP). Sixth, phosphatidylglycerophosphatase and protein-tyrosine phosphatase dephosphorylates PGP to form phosphatidylglycerol (PG). Last, cardiolipin synthase catalyzes the synthesis of cardiolipin by transferring a phosphatidyl group from a second CDP-diacylglycerol to PG. It requires a divalent metal cation cofactor.

References:
PMID 16678169, PMID 21173190, PMID 22409430, PMID 16460752, PMID 24549054, PMID 7772607, PMID 14702039, PMID 17974005